One subsystem of blankName (saracardoso/Metabolic_Models), a genome-scale metabolic model of Homo sapiens: 29 reactions and 23 genes.

reaction | equation | compartment | EC | gene rule | PMID
MAR01945 | H+ + NADPH + O2 + pregnenolone -> 17alpha-hydroxypregnenolone + H2O + NADP+ | endoplasmic reticulum | 1.14.99.9 | CYP17A1 | -
MAR01960 | 17alpha-hydroxypregnenolone + NADPH + O2 <-> acetate + dehydroepiandrosterone + H2O + NADP+ | endoplasmic reticulum | 1.14.99.- | CYP17A1 or BCO2 | 7578007, 10049998, 7578007, 10049998
MAR01968 | dehydroepiandrosterone + NAD+ -> 5-androstene-3,17-dione + H+ + NADH | endoplasmic reticulum | 1.1.1.145 | HSD3B1 or HSD3B2 | - Closed in the default model.
MAR01971 | 5-androstene-3,17-dione + H+ + NAD+ -> 4-androstene-3,17-dione + NADH | endoplasmic reticulum | 5.3.3.1 | HSD3B1 or HSD3B2 | 2243100, 9536209 Closed in the default model.
MAR01974 | 4-androstene-3,17-dione + H+ + NADPH -> NADP+ + testosterone | endoplasmic reticulum | 1.1.1.62, 1.1.1.64 | HSD17B6 or HSD17B2 or HSD17B1 or HSD17B3 or HSD17B7 or HSD17B12 or AKR1C3 or HSD17B11 or HSD17B8 | 10049998 Closed in the default model.
MAR01977 | H+ + NADPH + testosterone -> 5-alpha-dihydrotestosterone + NADP+ | endoplasmic reticulum | 1.3.1.22 | SRD5A3 or SRD5A1 or SRD5A2 | 2339109, 1944596, 9208814, 17986282, 9536209 Closed in the default model.
MAR02015 | 4-androstene-3,17-dione + H+ + NADPH <-> 5alpha-androstane-3,17-dione + NADP+ | endoplasmic reticulum | 1.3.1.22 | SRD5A3 or SRD5A1 or SRD5A2 | -
MAR02017 | 5alpha-androstane-3,17-dione + H+ + NADH -> androsterone + NAD+ | endoplasmic reticulum | 1.1.1.209, 1.1.1.213, 1.1.1.50 | AKR1C2 or AKR1C1 or AKR1C3 or AKR1C4 | -
MAR02019 | 5alpha-androstane-3,17-dione + H+ + NADPH -> androsterone + NADP+ | endoplasmic reticulum | 1.1.1.209, 1.1.1.213, 1.1.1.50 | AKR1C2 or AKR1C1 or AKR1C3 or AKR1C4 | - Closed in the default model.
MAR02020 | androsterone sulfate + H2O <-> androsterone + H+ + sulfate | cytosol | 3.1.6.2 | STS | 2969800
MAR02025 | 5-alpha-dihydrotestosterone + H+ + sulfate <-> 5alpha-dihydrotestosterone-sulfate + H2O | cytosol | 3.1.6.2 | STS | 11886493
MAR01944 | H+ + NADPH + O2 + pregnenolone -> 17alpha-hydroxypregnenolone + H2O + NADP+ | cytosol | 1.14.99.9 | CYP17A1 | 10406467
MAR01958 | 17alpha-hydroxypregnenolone + 2 H+ + 2 NADPH + O2 -> acetaldehyde + dehydroepiandrosterone + 2 H2O + 2 NADP+ | cytosol | 4.1.2.30 | CYP17A1 | 10406467, 9536209
MAR01967 | dehydroepiandrosterone + NAD+ -> 5-androstene-3,17-dione + H+ + NADH | cytosol | 1.1.1.145 | HSD3B1 or HSD3B2 | - Closed in the default model.
MAR01970 | 5-androstene-3,17-dione + H+ + NAD+ -> 4-androstene-3,17-dione + NADH | cytosol | 5.3.3.1 | HSD3B1 or HSD3B2 | 2243100, 9536209 Closed in the default model.
MAR01973 | 4-androstene-3,17-dione + H+ + NADPH -> NADP+ + testosterone | cytosol | 1.1.1.62, 1.1.1.64 | HSD17B6 or HSD17B2 or HSD17B1 or HSD17B3 or HSD17B7 or HSD17B12 or AKR1C3 or HSD17B11 or HSD17B8 | 2197970, 8547185, 8075637, 9536209, 10049998
MAR01976 | H+ + NADPH + testosterone -> 5-alpha-dihydrotestosterone + NADP+ | cytosol | 1.3.1.22 | SRD5A3 or SRD5A1 or SRD5A2 | 2339109, 1944596, 9208814, 17986282, 9536209 Closed in the default model.
MAR01978 | 5-alpha-dihydrotestosterone + H+ + NADPH <-> 5alpha-androstane-3alpha,17beta-diol + NADP+ | cytosol | 1.1.1.50 | AKR1C4 | 11134149, 10487690
MAR02014 | 4-androstene-3,17-dione + H+ + NADPH <-> 5alpha-androstane-3,17-dione + NADP+ | cytosol | 1.3.1.3, 1.3.99.6 | AKR1D1 | -
MAR02016 | 5alpha-androstane-3,17-dione + H+ + NADH -> androsterone + NAD+ | cytosol | 1.1.1.209, 1.1.1.213, 1.1.1.50 | AKR1C2 or AKR1C1 or AKR1C3 or AKR1C4 | -
MAR02018 | 5alpha-androstane-3,17-dione + H+ + NADPH -> androsterone + NADP+ | cytosol | 1.1.1.209, 1.1.1.213, 1.1.1.50 | AKR1C2 or AKR1C1 or AKR1C3 or AKR1C4 | - Closed in the default model.
MAR01969 | dehydroepiandrosterone + PAPS -> dehydroepiandrosterone sulfate + H+ + PAP | cytosol | 2.8.2.4 | SULT1E1 | 7589785, 10049998
MAR01959 | 17alpha-hydroxypregnenolone + NADPH + O2 -> acetate + dehydroepiandrosterone + H2O + NADP+ | cytosol | 1.14.99.- | CYP17A1 or BCO2 | 7578007, 10049998, 7578007, 10049998 Closed in the default model.
MAR01962 | 17alpha-hydroxypregnenolone + PAPS -> 17alpha-hydroxypregnenolone sulfate + H+ + PAP | cytosol | 2.8.2.2 | SULT2B1 | 1606923, 10049998
MAR01963 | 17alpha-hydroxypregnenolone sulfate + H2O -> 17alpha-hydroxypregnenolone + H+ + sulfate | cytosol | 3.1.6.2 | STS | 1606923, 10049998 Closed in the default model.
MAR01982 | 17alpha-hydroxypregnenolone + NAD+ -> H+ + NADH + pregn-5-ene-3,20-dione-17-ol | cytosol | 1.1.1.145 | HSD3B1 or HSD3B2 | 2243100, 2770297, 1944309, 12832414 Closed in the default model.
MAR01983 | pregn-5-ene-3,20-dione-17-ol -> 17alpha-hydroxyprogesterone | cytosol | 5.3.3.1 | HSD3B1 or HSD3B2 | 2243100 Closed in the default model.
MAR01952 | PAPS + pregnenolone -> H+ + PAP + pregnenolone sulfate | cytosol | 2.8.2.2 | SULT2B1 | -
MAR01953 | H2O + pregnenolone sulfate -> H+ + pregnenolone + sulfate | cytosol | 3.1.6.2 | STS | 10049998, 1606923 Closed in the default model.

Genes: CYP17A1, SULT2B1, STS, BCO2, HSD3B1, HSD3B2, SULT1E1, HSD17B6, HSD17B2, HSD17B1, HSD17B3, HSD17B7, HSD17B12, AKR1C3, HSD17B11, HSD17B8, SRD5A3, SRD5A1, SRD5A2, AKR1C4, AKR1D1, AKR1C2, AKR1C1

Subsystem: Androgen metabolism